# De Novo Triacylglycerol Biosynthesis TG(i-21:0/20:0/i-22:0) (SMP0040996, PW041900)

Organism: Homo sapiens
Category: Metabolic

## Description
A triglyceride (TG, triacylglycerol, TAG, or triacylglyceride) is an ester derived from glycerol and three fatty acids. Triglycerides are the main constituents of body fat in humans and other animals, as well as vegetable fat. They are also present in the blood to enable the bidirectional transference of adipose fat and blood glucose from the liver, and are a major component of human skin oils. (Wikipedia) De novo biosynthesis of triglycerides is also known as the phosphatidic acid pathway, and it is mainly associated with the liver and adipose tissue. All membrane-localized enzymes are coloured dark green in the image. First, dihydroxyacetone phosphate (or glycerone phosphate) from glycolysis is used by the cytosolic enzyme glycerol-3-phosphate dehydrogenase [NAD(+)] to synthesize sn-glycerol 3-phosphate. Second, the mitochondrial outer membrane enzyme glycerol-3-phosphate acyltransferase esterifies an acyl-group to the sn-1 position of sn-glycerol 3-phosphate to form 1-acyl-sn-glycerol 3-phosphate (lysophosphatidic acid or LPA). The next three steps are localized to the endoplasmic reticulum membrane. The enzyme 1-acyl-sn-glycerol-3-phosphate acyltransferase converts LPA into phosphatidic acid (1,2-diacyl-sn-glycerol 3-phosphate) by esterifying an acyl-group to the sn-2 position of the glycerol backbone. Next, magnesium-dependent phosphatidate phosphatase catalyzes the conversion of phosphatidic acid into diacylglycerol. Last, the enzyme diacylglycerol O-acyltransferase synthesizes triacylglycerol from diacylglycerol and a fatty acyl-CoA.

## Proteins
Glycerol-3-phosphate acyltransferase 1, mitochondrial (GPAM, Q9HCL2); Glycerol-3-phosphate dehydrogenase [NAD(+)], cytoplasmic (GPD1, P21695); 1-acyl-sn-glycerol-3-phosphate acyltransferase alpha (AGPAT1, Q99943); Diacylglycerol O-acyltransferase 1 (DGAT1, O75907); Phosphatidate phosphatase LPIN1 (LPIN1, Q14693)

## Metabolites
Coenzyme A; DG(i-21:0/20:0/0:0); Dihydroxyacetone phosphate; Eicosanoyl-CoA; Glycerol 3-phosphate; Hydrogen Ion; Isodocosanoyl-CoA; Isoheneicosanoyl-CoA; LPA(i-21:0/0:0); NAD; NADH; PA(i-21:0/20:0); Phosphate; TG(i-21:0/20:0/i-22:0); Water

## Reactions
1. NADH + Dihydroxyacetone phosphate + Hydrogen Ion => NAD + Glycerol 3-phosphate; catalyst: Glycerol-3-phosphate dehydrogenase [NAD(+)], cytoplasmic (GPD1)
2. Isoheneicosanoyl-CoA + Glycerol 3-phosphate => Coenzyme A + LPA(i-21:0/0:0); catalyst: Glycerol-3-phosphate acyltransferase 1, mitochondrial (GPAM)
3. Eicosanoyl-CoA + LPA(i-21:0/0:0) => Coenzyme A + PA(i-21:0/20:0); catalyst: 1-acyl-sn-glycerol-3-phosphate acyltransferase alpha (AGPAT1)
4. Water + PA(i-21:0/20:0) => DG(i-21:0/20:0/0:0) + Phosphate; catalyst: Phosphatidate phosphatase LPIN1 (LPIN1)
5. Isodocosanoyl-CoA + DG(i-21:0/20:0/0:0) => Coenzyme A + TG(i-21:0/20:0/i-22:0); catalyst: Diacylglycerol O-acyltransferase 1 (DGAT1)

## Linked pathways
Glycolysis via Dihydroxyacetone phosphate

## References
PMID 18238778, PMID 21873652, PMID 16214399, PMID 8944226, PMID 24549054, PMID 7772607, PMID 14702039, PMID 17974005